# Cardiolipin Biosynthesis CL(18:4(6Z,9Z,12Z,15Z)/16:1(9Z)/18:2(9Z,12Z)/16:0) (SMP0219310)

Organism: Homo sapiens
Category: Metabolite Pathway / Metabolic

## Summary
Cardiolipin (CL) is an important component of the inner mitochondrial membrane where it constitutes about 20% of the total lipid composition. It is essential for the optimal function of numerous enzymes that are involved in mitochondrial energy metabolism (Wikipedia). Cardiolipin biosynthesis occurs mainly in the mitochondria, but there also exists an alternative synthesis route for CDP-diacylglycerol that takes place in the endoplasmic reticulum. This second route may supplement this pathway. All membrane-localized enzymes are coloured dark green in the image. First, dihydroxyacetone phosphate (or glycerone phosphate) from glycolysis is used by the cytosolic enzyme glycerol-3-phosphate dehydrogenase [NAD(+)] to synthesize sn-glycerol 3-phosphate. Second, the mitochondrial outer membrane enzyme glycerol-3-phosphate acyltransferase esterifies an acyl-group to the sn-1 position of sn-glycerol 3-phosphate to form 1-acyl-sn-glycerol 3-phosphate (lysophosphatidic acid or LPA). Third, the enzyme 1-acyl-sn-glycerol-3-phosphate acyltransferase converts LPA into phosphatidic acid (PA or 1,2-diacyl-sn-glycerol 3-phosphate) by esterifying an acyl-group to the sn-2 position of the glycerol backbone. PA is then transferred to the inner mitochondrial membrane to continue cardiolipin synthesis. Fourth, magnesium-dependent phosphatidate cytidylyltransferase catalyzes the conversion of PA into CDP-diacylglycerol. Fifth, CDP-diacylglycerol--glycerol-3-phosphate 3-phosphatidyltransferase synthesizes phosphatidylglycerophosphate (PGP). Sixth, phosphatidylglycerophosphatase and protein-tyrosine phosphatase dephosphorylates PGP to form phosphatidylglycerol (PG). Last, cardiolipin synthase catalyzes the synthesis of cardiolipin by transferring a phosphatidyl group from a second CDP-diacylglycerol to PG. It requires a divalent metal cation cofactor.

## Reactions among these elements
1. Dihydroxyacetone phosphate + NADH => Glycerol 3-phosphate + NAD; catalyst: Glycerol-3-phosphate dehydrogenase [NAD(+)], cytoplasmic (GPD1)
2. Stearidonoyl-CoA + Glycerol 3-phosphate => Coenzyme A + LysoPA(18:4(6Z,9Z,12Z,15Z)/0:0); catalyst: Glycerol-3-phosphate acyltransferase (GPAM)

## Proteins
Glycerol-3-phosphate dehydrogenase [NAD(+)], cytoplasmic (GPD1, P21695); 1-Acyl-sn-glycerol-3-phosphate acyltransferase epsilon (AGPAT5, Q9NUQ2); Phosphatidate cytidylyltransferase 2 (CDS2, O95674); CDP-diacylglycerol--glycerol-3-phosphate 3-phosphatidyltransferase, mitochondrial (PGS1, Q32NB8); Phosphatidylglycerophosphatase and protein-tyrosine phosphatase 1 (PTPMT1, Q8WUK0); Cardiolipin synthase (CRLS1, Q9UJA2); Glycerol-3-phosphate acyltransferase

## Genes in the diagram
GPAM

## Metabolites
CDP-DG(18:2(9Z,12Z)/16:0); Coenzyme A; Cytidine monophosphate; Cytidine triphosphate; Dihydroxyacetone phosphate; Glycerol 3-phosphate; Hydrogen Ion; LysoPA(18:4(6Z,9Z,12Z,15Z)/0:0); NAD; NADH; PA(18:4(6Z,9Z,12Z,15Z)/16:1(9Z)); Palmitoleyl-CoA; PG(16:0/16:0); Phosphate; Pyrophosphate; Stearidonoyl-CoA; Water

## References
PMID 16678169, PMID 21173190, PMID 22409430, PMID 16460752, PMID 24549054, PMID 7772607, PMID 14702039, PMID 17974005